Tyrosine metabolism in Homo sapiens
Subsystem of model (SysBioChalmers/EnzymeConstrained_humanModels), a genome-scale metabolic model of Homo sapiens. It holds 23 reactions and 17 genes.

1. HMR_3935, EC 4.4.1.22
   formaldehyde + GSH <-> hydroxymethylglutathione  (cytosol)
   Genes: HMGCL

2. HMR 4702, EC 4.1.1.-
   homogentisate + NADPH + O2 -> CO2 + gentisate aldehyde + H+ + H2O + NADP+  (cytosol)

3. HMR_4703, EC 1.2.1.29
   gentisate aldehyde + H2O + NAD+ -> 2,5-dihydroxybenzoate + 2 H+ + NADH  (cytosol)
   Genes: AOX1
   Evidence: PMID 11569919, 16143537

4. HMR_4704, EC 1.2.3.1
   gentisate aldehyde + H2O + O2 -> 2,5-dihydroxybenzoate + H+ + H2O2  (cytosol)
   Genes: AOX1
   Evidence: PMID 11569919, 16143537

5. HMR_7689, EC 2.8.2.1
   dopamine + PAPS -> dopamine-3-O-sulfate + H+ + PAP  (cytosol)
   Genes: SULT1A1 or SULT1A4 or SULT1A3

6. HMR_8094
   noradrenaline + PAPS -> H+ + norepinephrine sulfate + PAP  (cytosol)
   Genes: SULT1A3

7. HMR_8530, EC 1.1.1.1
   formaldehyde + GSH + NAD+ <-> formylglutathione + H+ + NADH  (cytosol)
   Genes: ADHFE1 or ADH5

8. HMR_8534, EC 2.8.2.1
   PAPS + triiodothyronine -> 3,5,3-triiodothyronine-4-sulfate + H+ + PAP  (cytosol)
   Genes: SULT1A1 or SULT1A4 or SULT1A3

9. HMR_8535, EC 2.8.2.1
   PAPS + tyramine -> H+ + PAP + tyramine-O-sulfate  (cytosol)
   Genes: SULT1A1 or SULT1A4 or SULT1A3

10. RE3198
   H+ + L-dopachrome + NADH <-> 2-carboxy-2,3-dihydro-5,6-dihydroxyindole + NAD+  (cytosol)
   Evidence: PMID 11744399

11. Formation of Vanilpyruvic Acid from Vanilalanine, EC 2.6.1.2
   3-O-methyldopa + AKG <-> glutamate + Vanilpyruvic Acid  (cytosol)
   Genes: GPT2

12. Dopamine 4-O-Sulfotransferase, EC 2.8.2.1
   dopamine + PAPS -> H+ + PAP + Dopamine 4-O-Sulphate  (cytosol)
   Genes: SULT1A1 or SULT1A3
   Evidence: PMID 23683503

13. Dopamine 4-O-Glucuronidation, EC 2.4.1.17
   dopamine + UDP-glucuronate -> H+ + UDP + Dopamine-4-O-Glucuronide  (cytosol)
   Genes: (CHPF and CHSY1) or CSGALNACT1 or CSGALNACT2
   Evidence: PMID 19116261

14. Dopamine 3-O-Glucuronidation, EC 2.4.1.17
   dopamine + UDP-glucuronate -> H+ + UDP + Dopamine-3-O-Glucuronide  (cytosol)
   Genes: (CHPF and CHSY1) or CSGALNACT1 or CSGALNACT2
   Evidence: PMID 23683503

15. 3, 4-Dihydroxyphenylethanol:NADP+ Reductase, EC 1.1.1.2
   3,4-dihydroxyphenylacetaldehyde + H+ + NADPH -> NADP+ + 3,4-Dihydroxyphenylethanol  (cytosol)
   Genes: AKR1A1
   Evidence: PMID 10797558

16. HMR_4683, EC 1.2.1.5, 1.2.1.39
   H2O + NAD+ + phenylacetaldehyde -> 2 H+ + NADH + phenylacetate  (cytosol)
   Genes: ALDH3B1 or ALDH1A3
   Evidence: PMID 15230339

17. HMR_4686, EC 1.2.1.5
   2 H+ + NADPH + phenylacetate <-> H2O + NADP+ + phenylacetaldehyde  (cytosol)
   Genes: ALDH3B1 or ALDH1A3
   Evidence: PMID 17379813, 18621017

18. HMR_4685, EC 1.2.1.5, 1.2.1.39
   H2O + NAD+ + phenylacetaldehyde -> 2 H+ + NADH + phenylacetate  (mitochondria)
   Genes: ALDH3B1 or ALDH1A3
   Evidence: PMID 15230339

19. HMR_4687, EC 1.2.1.5
   2 H+ + NADPH + phenylacetate <-> H2O + NADP+ + phenylacetaldehyde  (mitochondria)
   Genes: ALDH3B1 or ALDH1A3
   Evidence: PMID 17379813, 18621017

20. Leukoaminochrome Autoxidation
   leukoaminochrome + O2 -> H2O2 + 2,3-Dihydro-1H-Indole-5,6-Dione  (cytosol)
   Evidence: PMID 22966478

21. Dt-Diaphorase: NADP Quinone Oxireductase
   H+ + NADPH + 2,3-Dihydro-1H-Indole-5,6-Dione -> leukoaminochrome + NADP+  (cytosol)
   Genes: NQO1
   Evidence: PMID 22966478

22. Dt-Diaphorase: NAD Quinone Oxireductase
   H+ + NADH + 2,3-Dihydro-1H-Indole-5,6-Dione -> leukoaminochrome + NAD+  (cytosol)
   Genes: NQO1
   Evidence: PMID 22966478

23. 2, 3-Dihydro-1H-Indole-5, 6-Dione Glutathione Conjugation, EC 2.5.1.18
   GSH + 2,3-Dihydro-1H-Indole-5,6-Dione <-> 4-S-Glutathionyl-5,6-Dihydroxyindoline  (cytosol)
   Genes: GSTM2
   Evidence: PMID 24548101